Results_151006_Aerobic_0.25_iMM904_NADcorrected_1127_FTHFLm_Rintala_Aerobic_g_m_n_c (tlawrence3/Tasmanian-Devil): Exchange and demand reactions
Organism: Saccharomyces cerevisiae S288C
13 reactions.

Boundary reactions, extracellular space, leaves the system: 2 methyl 1 butanol; Acetate; L_Alanine; CO2; Glycine; Hypoxanthine; isobutyl_alcohol; Indole 3 ethanol; D_Lactate; Lanosterol; tetradecanoate n C140; Urea.

Boundary reactions, extracellular space, both ways: D_Glucose.